One subsystem of 45254.7 (emmamglass/ProbioticsAndWomensHealth), a genome-scale metabolic model of Indolivaga capnocytophagoides: 23 reactions and 28 genes.
The model file names no subsystems; reactions are grouped by the subsystem or pathway that their identifiers have in BiGG, VMH, KEGG or MetaCyc, so a group may be only a fragment of its pathway.
Gene identifiers with a prefix, such as ial:IALB_0840, appear to be sequence matches in KEGG and can belong to other species.

- S-Adenosyl-L-methionine + 2-Methyl-6-phytylquinol -> S-Adenosyl-homocysteine + 2,3-Dimethyl-5-phytylquinol + H+ in the cytosol. R07501 (EC 2.1.1.-, 2.1.1.295), encoded by ial:IALB_0840.
- 2-Octaprenyl-3-methyl-5-hydroxy-6-methoxy-1,4-benzoquinone + S-Adenosyl-L-methionine <-> Ubiquinone-8 + S-Adenosyl-homocysteine + 3 H+ in the cytosol. R05614 (EC 2.1.1.64), encoded by lst:LSS_14506 or sli:Slin_4934 or pans:FCN45_05110 or fpp:FPB0191_01593.
- 2-Octaprenyl-6-hydroxyphenol + S-Adenosyl-L-methionine <-> 2-Octaprenyl-6-methoxyphenol + S-Adenosyl-homocysteine + H+ in the cytosol. S-Adenosyl-L-Methionine:3-(All-Trans-Octaprenyl)Benzene-1,2-Diol 2-O-Methyltransferase (EC 2.1.1.222), encoded by lst:LSS_14506 or sli:Slin_4934 or pans:FCN45_05110 or fpp:FPB0191_01593.
- 3-Polyprenylcatechol + S-Adenosyl-L-methionine <-> 2-Polyprenyl-6-methoxyphenol + S-Adenosyl-homocysteine + H+ in the cytosol. S-Adenosyl-L-Methionine:3-Polyprenylcatechol 1-O-Methyltransferase; (EC 2.1.1.-, 2.1.1.222), encoded by lst:LSS_14506 or sli:Slin_4934 or pans:FCN45_05110 or fpp:FPB0191_01593.
- 2-Polyprenyl-3-methyl-5-hydroxy-6-methoxy-1,4-benzoquinone + S-Adenosyl-L-methionine <-> Q + S-Adenosyl-homocysteine in the cytosol. R08781 (EC 2.1.1.114, 2.1.1.64), encoded by lst:LSS_14506 or sli:Slin_4934 or pans:FCN45_05110 or fpp:FPB0191_01593.
- 2-Polyprenyl-6-methoxy-1,4-benzoquinone + S-Adenosyl-L-methionine <-> 2-Polyprenyl-3-methyl-6-methoxy-1,4-benzoquinone + S-Adenosyl-homocysteine + H+ in the cytosol. R08774 (EC 2.1.1.201), encoded by efal:FH779_12650 or dys:G7050_13745 or hsl:OE_1451F.
- S-Adenosyl-L-methionine + 2dmmq7 <-> S-Adenosyl-homocysteine + H+ + mql7 in the cytosol. S-Adenosyl-L-Methione:Demethylmenaquinone Methyltransferase (EC 2.1.1.163), encoded by efal:FH779_12650 or dys:G7050_13745 or hsl:OE_1451F.
- Demethylmenaquinol + S-Adenosyl-L-methionine <-> S-Adenosyl-homocysteine + H+ + Menaquinol in the cytosol. S-adenosyl-L-methione:demethylmenaquinol methyltransferase (EC 2.1.1.163), encoded by efal:FH779_12650 or dys:G7050_13745 or hsl:OE_1451F.
- mql7 + NADH + H+ <-> Menaquinol + NAD in the cytosol. Nadh:Menaquinone Oxidoreductase (EC 1.6.5.2), encoded by dml:Dmul_08400 or nfl:COO91_09406 or cvi:CV_0290 or dat:HRM2_16600 or dys:G7050_06885 or bcz:BCE33L3128.
- L-Tyrosine + 2-Oxoglutarate <-> L-Glutamate + p-hydroxyphenylpyruvate in the cytosol. Tyrosine Transaminase (EC 2.6.1.1, 2.6.1.5, 2.6.1.57), encoded by dys:G7050_14645 or dys:G7050_16325 or buy:D8S85_08730 or dys:G7050_01195.
- Chorismate -> 4-Hydroxybenzoate + Pyruvate in the cytosol. chorismate pyruvate-lyase (4-hydroxybenzoate-forming) (EC 4.1.3.40), encoded by pbu:L21SP3_00813.
- 2-Octaprenyl-6-methoxy-1,4-benzoquinone + S-Adenosyl-L-methionine -> 2-Octaprenyl-3-methyl-6-methoxy-1,4-benzoquinone + S-Adenosyl-homocysteine + H+ in the cytosol. rxn03397_c (EC 2.1.1.201), encoded by efal:FH779_12650 or dys:G7050_13745 or hsl:OE_1451F.
- Chorismate <-> Isochorismate in the cytosol. Menf (EC 5.4.4.2, 5.4.99.6), encoded by dys:G7050_07740.
- Isochorismate + 2-Oxoglutarate + H+ -> 2-Succinyl-5-enolpyruvyl-6-hydroxy-3-cyclohexene-1-carboxylate + CO2 in the cytosol. Sephchc Synthase (EC 2.2.1.9), encoded by dys:G7050_07735.
- SHCHC -> H2O + Succinylbenzoate in the cytosol. (1R,6R)-6-hydroxy-2-succinylcyclohexa-2,4-diene-1-carboxylate hydrolyase (2-succinylbenzoate-forming) (EC 4.2.1.113), encoded by pmz:HMPREF0659_A6052.
- Succinylbenzoate + ATP + CoA -> Succinylbenzoyl-CoA + PPi + AMP + H+ in the cytosol. O-Succinylbenzoate:CoA ligase (AMP-forming) (EC 6.2.1.26), encoded by dys:G7050_07720.
- H+ + Succinylbenzoyl-CoA <-> 1,4-Dihydroxy-2-naphthoyl-CoA + H2O in the cytosol. Naphthoate Synthase (EC 4.1.3.36), encoded by dys:G7050_07730.
- H2O + 1,4-Dihydroxy-2-naphthoyl-CoA -> CoA + H+ + 1-4-Dihydroxy-2-naphthoate in the cytosol. 1,4-dihydroxy-2-naphthoyl-CoA hydrolase (EC 3.1.2.28), encoded by pmuc:ING2E5A_0609.
- 1-4-Dihydroxy-2-naphthoate + Phytyl diphosphate -> Demethylphylloquinone + CO2 + PPi + 2 H+ in the cytosol. rxn04673 (EC 2.5.1.-), encoded by dys:G7050_13335.
- S-Adenosyl-L-methionine + Demethylphylloquinone -> Vitamin K1 + S-Adenosyl-homocysteine + H+ in the cytosol. rxn04674 (EC 2.1.1.163), encoded by efal:FH779_12650 or dys:G7050_13745 or hsl:OE_1451F.
- 4-Hydroxybenzoyl-CoA + H2O -> CoA + H+ + 4-Hydroxybenzoate in the cytosol. 4-Hydroxybenzoyl-CoA hydrolase (EC 3.1.2.23), encoded by kak:Kalk_19945.
- delta-Tocopherol + S-Adenosyl-L-methionine -> beta-Tocopherol + S-Adenosyl-homocysteine + H+ in the cytosol. RXN-2562 (EC 2.1.1.95), encoded by lfs:HFV01_13475.
- gamma-Tocopherol + S-Adenosyl-L-methionine -> Vitamin E + S-Adenosyl-homocysteine + H+ in the cytosol. S-adenosyl-L-methionine:gamma-tocopherol 5-O-methyltransferase (EC 2.1.1.95), encoded by lfs:HFV01_13475.

Genes: ial:IALB_0840, lst:LSS_14506, sli:Slin_4934, pans:FCN45_05110, fpp:FPB0191_01593, dml:Dmul_08400, nfl:COO91_09406, cvi:CV_0290, dat:HRM2_16600, dys:G7050_06885, bcz:BCE33L3128, dys:G7050_07720, dys:G7050_07735, dys:G7050_14645, dys:G7050_16325, buy:D8S85_08730, dys:G7050_01195, pbu:L21SP3_00813, dys:G7050_13335, efal:FH779_12650, dys:G7050_13745, hsl:OE_1451F, dys:G7050_07740, pmz:HMPREF0659_A6052, dys:G7050_07730, kak:Kalk_19945, pmuc:ING2E5A_0609, lfs:HFV01_13475

Subsystem: Ubiquinone and other terpenoid-quinone biosynthesis